AGORA2 Escherichia coli O104 H4 str 11 04080: O-glycan degradation
Organism: Escherichia coli O104 H4 str 11 04080
5 reactions and 3 genes.

- CMP-N-acetyl-beta-neuraminate(2-) + ganglioside GM1 <-> CMP + GD1b + H+ in the cytosol. GD1b synthase, encoded by WP_000347235.1 or BAE59_RS15120.
- N-Acetyl-D-galactosaminyl-1,4-beta-N-acetylneuraminyl-2,3-alpha-D- galactosyl-1,4-beta-D-glucosylceramide + CMP-N-acetyl-beta-neuraminate(2-) <-> CMP + GD2 + H+ in the cytosol. GD2 synthase, encoded by WP_000347235.1 or BAE59_RS15120.
- CMP-N-acetyl-beta-neuraminate(2-) + GT1a <-> CMP + GQ1 + H+ in the cytosol. GQ1 synthase, encoded by BAE59_RS15120 or WP_000347235.1.
- CMP-N-acetyl-beta-neuraminate(2-) + N-acetylneuraminosyl-D-galactosyl-N-acetyl-D-galactosaminyl-(N-acetylneuraminosyl)-D-galactosyl-D-glucosylceramide dianion <-> CMP + GT1b + H+ in the cytosol. GT1b synthase, encoded by BAE59_RS15120 or WP_000347235.1.
- GT1b + H2O -> N-acetylneuraminate + GD1b in the cytosol. Sialidase, Cytosol (Neu2), encoded by WP_000871517.1.